universe_archaea (cdanielmachado/carveme): Inositol phosphate metabolism
Organism: an organism or community that the file does not name
3 reactions.
The model file names no subsystems; reactions are grouped by the subsystem or pathway that their identifiers have in BiGG, VMH, KEGG or MetaCyc, so a group may be only a fragment of its pathway.

1. Myo Inositol 1 phosphate synthase (MI1PS), EC 5.5.1.4
   D-Glucose 6-phosphate => 1D-myo-Inositol 1-phosphate  (cytosol)

2. 1D-myo-inositol-3-phosphate lyase (isomerizing) (MI3PS), EC 5.5.1.4
   D-Glucose 6-phosphate <=> 1D-myo-Inositol 3-phosphate  (cytosol)

3. 1D-myo-Inositol 3-phosphate phosphohydrolase (MI3PP), EC 3.1.3.25
   H2O + 1D-myo-Inositol 3-phosphate => Myo-Inositol + Phosphate  (cytosol)